Gut microbiome atlas model msp_0078: Retinol metabolism
Organism: Prevotella sp. CAG:732 (metagenomic species pangenome msp_0078)
3 reactions.
The model file names no subsystems; reactions are grouped by the subsystem or pathway that their identifiers have in BiGG, VMH, KEGG or MetaCyc, so a group may be only a fragment of its pathway.

1. Retinol:NAD+ oxidoreductase (rxn01530), EC 1.1.1.105, 1.1.1.1
   NADH + H+ + Retinal → NAD + Retinol  (cytosol)

2. retinol: NADP+ oxidoreductase (rxn11890), EC 1.1.1.-, 1.1.1.300
   NADPH + H+ + Retinal → NADP + Retinol  (cytosol)

3. rxn11894, EC 1.1.1.-
   NADP + 9-cis-Retinol ⇌ NADPH + H+ + 9-cis-Retinal  (cytosol)